L-tryptophan degradation V (side chain pathway) in an organism or community that the file does not name
Subsystem of SRR22360833_bin.13 (ParkinsonLab/Chicken_microbiome), a genome-scale metabolic model of an organism or community that the file does not name. It holds 22 reactions and 4 genes.

- NAD + Ethanol <=> H+ + Acetaldehyde + NADH in the cytosol. Ethanol:NAD+ oxidoreductase (EC 1.1.1.1), encoded by k141_102808_3246_5852.
- H2O + NAD + Acetaldehyde => 2 H+ + NADH + Acetate in the cytosol. Acetaldehyde:NAD+ oxidoreductase (EC 1.2.1.3, 1.1.1.70), encoded by k141_169840_2058_3320.
- 2 H+ + NADH + beta-Alanine <=> H2O + NAD + 3-Aminopropanal in the cytosol. 3-aminopropanal:NAD+ oxidoreductase (EC 1.2.1.3, 1.1.1.70), encoded by k141_169840_2058_3320.
- NAD + Glycerol <=> H+ + NADH + D-Glyceraldehyde in the cytosol. Glycerol:NAD+ oxidoreductase (EC 1.1.1.1), encoded by k141_102808_3246_5852 or k141_151950_474_1061.
- NAD + Retinol <=> H+ + NADH + Retinal in the cytosol. Retinol:NAD+ oxidoreductase (EC 1.1.1.1), encoded by k141_102808_3246_5852.
- H+ + NADH + Propanal <=> NAD + Optal in the cytosol. Propane-1,3-diol:NAD+ 1-oxidoreductase (EC 1.1.1.1), encoded by k141_102808_3246_5852 or k141_169840_820_1959.
- NAD + 2-phenylethanol <=> H+ + NADH + alpha-Tolualdehyde in the cytosol. Phenylethylalcohol:NAD+ oxidoreductase (EC 1.1.1.1), encoded by k141_102808_3246_5852.
- H2O + NAD + Protocatechuatealdehyde <=> 2 H+ + NADH + Homoprotocatechuate in the cytosol. 3,4-Dihydroxyphenylacetaldehyde:NAD+ oxidoreductase (EC 1.2.1.3, 1.1.1.70), encoded by k141_169840_2058_3320.
- NAD + Tyrosol <=> H+ + NADH + 4-Hydroxyphenylacetaldehyde in the cytosol. 4-Hydroxyphenylethanol:NAD+ oxidoreductase (EC 1.1.1.1), encoded by k141_102808_3246_5852.
- NAD + 5beta-Cholestane-3alpha,7alpha,26-triol <=> H+ + NADH + 3alpha,7alpha-Dihydroxy-5beta-cholestan-26-al in the cytosol. rxn03282 (EC 1.1.1.1), encoded by k141_102808_3246_5852.
- NAD + 3,4-Dihydroxyphenylethyleneglycol <=> H+ + NADH + 3,4-Dihydroxymandelaldehyde in the cytosol. 3,4-Dihydroxyphenylethyleneglycol:NAD+ oxidoreductase (EC 1.1.1.1), encoded by k141_102808_3246_5852.
- H2O + NAD + 3,4-Dihydroxymandelaldehyde <=> 2 H+ + NADH + Dihydroxymandelic acid in the cytosol. 3,4-Dihydroxymandelaldehyde:NAD+ oxidoreductase (EC 1.2.1.3, 1.1.1.70), encoded by k141_169840_2058_3320.
- H2O + NAD + 3-Methoxy-4-hydroxyphenylglycolaldehyde <=> 2 H+ + NADH + Vanillylmandelic acid in the cytosol. 3-Methoxy-4-hydroxyphenylglycolaldehyde:NAD+ oxidoreductase (EC 1.2.1.3, 1.1.1.70), encoded by k141_169840_2058_3320.
- NAD + Isoamyl alcohol <=> H+ + NADH + 3-Methylbutanal in the cytosol. 3-Methylbutanol:NAD(P) oxidoreductase (EC 1.1.1.1), encoded by k141_102808_3246_5852.
- NAD + 1-Naphthalenemethanol <=> H+ + NADH + 1-Naphthaldehyde in the cytosol. 1-hydroxymethylnaphthalene:NAD+ oxidoreductase (EC 1.1.1.1), encoded by k141_102808_3246_5852.
- NAD + (2-Naphthyl)methanol <=> H+ + NADH + 2-Naphthaldehyde in the cytosol. (2-naphthyl)methanol:NAD+ oxidoreductase (EC 1.1.1.1), encoded by k141_102808_3246_5852.
- H+ + NADH + Chloral hydrate => H2O + NAD + Trichloroethanol in the cytosol. Trichloroethanol:NAD+ oxidoreductase (EC 1.1.1.1), encoded by k141_102808_3246_5852.
- H+ + NADH + Aldophosphamide <=> NAD + Alcophosphamide in the cytosol. alcophosphamide:NAD+ oxidoreductase (EC 1.1.1.1), encoded by k141_102808_3246_5852.
- NAD + 2-Phenyl-1,3-propanediol monocarbamate <=> H+ + NADH + 3-Carbamoyl-2-phenylpropionaldehyde in the cytosol. 2-phenyl-1,3-propanediol monocarbamate:NAD+ oxidoreductase (EC 1.1.1.1), encoded by k141_102808_3246_5852.
- NAD + 4-Hydroxy-5-phenyltetrahydro-1,3-oxazin-2-one <=> H+ + NADH + 5-Phenyl-1,3-oxazinane-2,4-dione in the cytosol. 4-hydroxy-5-phenyltetrahydro-1,3-oxazin-2-one:NAD+ oxidoreductase (EC 1.1.1.1), encoded by k141_102808_3246_5852.
- NAD + trans-3-Chloro-2-propene-1-ol <=> H+ + NADH + 3-Chloroallyl aldehyde in the cytosol. trans-3-Chloro-2-propene-1-ol:NAD+ oxidoreductase (EC 1.1.1.1), encoded by k141_102808_3246_5852.
- NAD + cis-3-Chloro-2-propene-1-ol <=> H+ + NADH + cis-3-Chloroallyl aldehyde in the cytosol. cis-3-Chloro-2-propene-1-ol:NAD+ oxidoreductase (EC 1.1.1.1), encoded by k141_102808_3246_5852.

Genes: k141_169840_2058_3320, k141_102808_3246_5852, k141_151950_474_1061, k141_169840_820_1959